One subsystem of AGORA2 Klebsiella pneumoniae VAKPC297, a genome-scale metabolic model of Klebsiella pneumoniae VAKPC297, version 2.01: 12 reactions and 26 genes.
Reactions are grouped by the subsystem they have in other AGORA2 strains.

1. S-Alkyl-L-cysteine S-oxide alkyl-sulfenate-lyase
   S-Alkyl-L-cysteine S-oxide <=> 2-aminoacrylic acid + Alkyl sulfenate  (cytoplasm)
   Genes: WP_002882943.1 or HK45_RS17350 or WP_004150915.1 or WP_004149836.1

2. thiol-containing-reductant:hydroperoxide oxidoreductase
   2 Aryl thiol + Hydroperoxide <=> Water + alcohol + Oxidized thiol-containing reductant (R-S-S-R)  (cytoplasm)
   Genes: WP_002890386.1 or WP_002913805.1 or WP_002906030.1

3. 2-mercaptoethanesulfonate,acetoacetate:NADP+ oxidoreductase
   Acetoacetate + Coenzyme M + Nicotinamide adenine dinucleotide phosphate <=> Carbon dioxide + Nicotinamide adenine dinucleotide phosphate - reduced + 2-(2-Oxopropylthio)ethanesulfonate  (cytoplasm)
   Genes: WP_002898019.1

4. S-Methyl-3-phospho-1-thio-D-glycerate phosphohydrolase
   Water + S-Methyl-3-phospho-1-thio-D-glycerate <=> proton + S-Methyl-1-thio-D-glycerate + hydrogenphosphate  (cytoplasm)
   Genes: WP_002920257.1 or HK45_RS05935

5. Sulfate adenyltransferase, EC 2.7.7.4
   ATP + GTP + Water + sulfate => 5-adenylyl sulfate(2-) + GDP + hydrogenphosphate + Diphosphate  (cytoplasm)
   Genes: HK45_RS07040 and (WP_002915160.1 or HK45_RS07035)
   MetaNetX MNXR69878

6. Taurine dioxygenase, EC 1.14.11.17
   2-Oxoglutarate + O2 + Taurine => Aminoacetaldehyde + Carbon dioxide + proton + Sulfite + Succinate  (cytoplasm)
   Genes: HK45_RS10670
   MetaNetX MNXR69939

7. sulfite reductase (NADPH2), EC 1.8.1.2
   5 proton + 3 Nicotinamide adenine dinucleotide phosphate - reduced + Sulfite => 3 Water + Hydrogen sulfide + 3 Nicotinamide adenine dinucleotide phosphate  (cytoplasm)
   Genes: 1284831.3.4073_14.peg or 1284831.3.4074_15.peg

8. Thiosulfate thiol sulfurtransferase
   2 Reduced glutathione + thiosulfate(2-) <=> Oxidized glutathione + Hydrogen sulfide + Sulfite  (cytoplasm)
   Genes: WP_002908867.1
   MetaNetX MNXR84885

9. Thiosulfate Sulfurtransferase, EC 2.8.1.1
   hydrogen cyanide + thiosulfate(2-) <=> proton + Sulfite + thiocyanate  (cytoplasm)
   Genes: HK45_RS06110
   MetaNetX MNXR68599

10. FMN-dependent monooxygenase taurine
   Reduced FMN + O2 + Taurine => Aminoacetaldehyde + FMN + Water + proton + Sulfite  (cytoplasm)
   Genes: WP_002915347.1 or HK45_RS24970 or HK45_RS06850 or HK45_RS24245 or WP_004151832.1 or WP_002898293.1
   MetaNetX MNXR82821

11. AMP,sulfite:thioredoxin-disulfide oxidoreductase(adenosine-5-phosphosulfate-forming), EC 1.8.4.10
   Water + Phosphoadenosine phosphosulfate + Reduced thioredoxin => AMP + 2 proton + hydrogenphosphate + Sulfite + Oxidized thioredoxin  (cytoplasm)
   Genes: HK45_RS07020 and unknown gene
   MetaNetX MNXR81713

12. Thioredoxin reductase (EC 1.8.1.9)
   proton + Nicotinamide adenine dinucleotide phosphate - reduced + Oxidized thioredoxin <=> Nicotinamide adenine dinucleotide phosphate + Reduced thioredoxin  (cytoplasm)
   Genes: HK45_RS26285
   MetaNetX MNXR84310

Subsystem: Sulfur metabolism